# Biotin metabolism - Staphylococcus aureus subsp. aureus 6850 (MSSA)
KEGG pathway saue00780
Organism: Staphylococcus aureus subsp. aureus 6850 (MSSA) (Prokaryotes > Bacteria > Bacilli > Staphylococcus)
The steps and any description are KEGG's general ones. This genome's genes are matched to them by orthology.
Class: Metabolism > Metabolism of cofactors and vitamins

Biotin biosynthesis, pimeloyl-ACP/CoA => biotin (module M00123, complete in this genome)
1) Pimeloyl-[acyl-carrier protein] => 8-Amino-7-oxononanoate. Pimeloyl-[acyl-carrier protein] + L-Alanine <=> 8-Amino-7-oxononanoate + Acyl-carrier protein + CO2 (R10124, EC 2.3.1.47). Catalysed by 8-amino-7-oxononanoate synthase: bioF (RSAU_002263).
2) New starting compound: Pimeloyl-CoA => 8-Amino-7-oxononanoate. Pimeloyl-CoA + L-Alanine <=> 8-Amino-7-oxononanoate + CoA + CO2 (R03210, EC 2.3.1.47). Catalysed by 8-amino-7-oxononanoate synthase: bioF.
3) 8-Amino-7-oxononanoate => 7,8-Diaminononanoate. S-Adenosyl-L-methionine + 8-Amino-7-oxononanoate <=> S-Adenosyl-4-methylthio-2-oxobutanoate + 7,8-Diaminononanoate (R03231, EC 2.6.1.62). Catalysed by adenosylmethionine---8-amino-7-oxononanoate aminotransferase: bioA (RSAU_002265).
4) 7,8-Diaminononanoate => Dethiobiotin. ATP + 7,8-Diaminononanoate + CO2 <=> ADP + Orthophosphate + Dethiobiotin (R03182, EC 6.3.3.3). Catalysed by dethiobiotin synthetase: bioD (RSAU_002266).
5) Dethiobiotin => Biotin. Dethiobiotin + Sulfur donor + 2 S-Adenosyl-L-methionine + 2 e- + 2 H+ <=> Biotin + 2 L-Methionine + 2 5'-Deoxyadenosine (R01078, EC 2.8.1.6). Catalysed by biotin synthase: bioB (RSAU_002264).

Pimeloyl-ACP biosynthesis, BioC-BioH pathway, malonyl-ACP => pimeloyl-ACP (module M00572, partly present)
1) Malonyl-[acyl-carrier protein] => Malonyl-[acp] methyl ester. Reaction R09543. No gene is listed for this step.
2) Malonyl-[acp] methyl ester => 3-Ketoglutaryl-[acp] methyl ester. Malonyl-[acp] methyl ester + Malonyl-[acyl-carrier protein] <=> 3-Ketoglutaryl-[acp] methyl ester + CO2 + Acyl-carrier protein (R10115, EC 2.3.1.179). Catalysed by 3-oxoacyl-[acyl-carrier-protein] synthase II: fabF (RSAU_000859).
3) 3-Ketoglutaryl-[acp] methyl ester => 3-Hydroxyglutaryl-[acp] methyl ester. 3-Ketoglutaryl-[acp] methyl ester + NADPH + H+ <=> 3-Hydroxyglutaryl-[acp] methyl ester + NADP+ (R10116, EC 1.1.1.100). Catalysed by 3-oxoacyl-[acyl-carrier protein] reductase: fabG (RSAU_001113), RSAU_001163.
4) 3-Hydroxyglutaryl-[acp] methyl ester => Enoylglutaryl-[acp] methyl ester. 3-Hydroxyglutaryl-[acp] methyl ester <=> Enoylglutaryl-[acp] methyl ester + H2O (R10117, EC 4.2.1.59). Catalysed by 3-hydroxyacyl-[acyl-carrier-protein] dehydratase: fabZ (RSAU_001937).
5) Enoylglutaryl-[acp] methyl ester => Glutaryl-[acp] methyl ester. Enoylglutaryl-[acp] methyl ester + NADPH + H+ <=> Glutaryl-[acp] methyl ester + NADP+ (R10118, EC 1.3.1.10). Catalysed by enoyl-[acyl-carrier protein] reductase I: fabI (RSAU_000889).
6) Glutaryl-[acp] methyl ester => 3-Ketopimeloyl-[acp] methyl ester. Glutaryl-[acp] methyl ester + Malonyl-[acyl-carrier protein] <=> 3-Ketopimeloyl-[acp] methyl ester + CO2 + Acyl-carrier protein (R10119, EC 2.3.1.179). Catalysed by 3-oxoacyl-[acyl-carrier-protein] synthase II: fabF.
7) 3-Ketopimeloyl-[acp] methyl ester => 3-Hydroxypimeloyl-[acp] methyl ester. 3-Ketopimeloyl-[acp] methyl ester + NADPH + H+ <=> 3-Hydroxypimeloyl-[acp] methyl ester + NADP+ (R10120, EC 1.1.1.100). Catalysed by 3-oxoacyl-[acyl-carrier protein] reductase: fabG, RSAU_001163.
8) 3-Hydroxypimeloyl-[acp] methyl ester => Enoylpimeloyl-[acp] methyl ester. 3-Hydroxypimeloyl-[acp] methyl ester <=> Enoylpimeloyl-[acp] methyl ester + H2O (R10121, EC 4.2.1.59). Catalysed by 3-hydroxyacyl-[acyl-carrier-protein] dehydratase: fabZ.
9) Enoylpimeloyl-[acp] methyl ester => Pimeloyl-[acyl-carrier protein] methyl ester. Enoylpimeloyl-[acp] methyl ester + NADPH + H+ <=> Pimeloyl-[acyl-carrier protein] methyl ester + NADP+ (R10122, EC 1.3.1.10). Catalysed by enoyl-[acyl-carrier protein] reductase I: fabI.
10) Pimeloyl-[acyl-carrier protein] methyl ester => Pimeloyl-[acyl-carrier protein]. Reaction R09725. No gene is listed for this step.

Further reactions
Pimelate => Pimeloyl-CoA. ATP + Pimelate + CoA <=> AMP + Diphosphate + Pimeloyl-CoA (R03209, EC 6.2.1.14). Catalysed by 6-carboxyhexanoate--CoA ligase: bioW (RSAU_002262).
8-Amino-7-(carboxyamino)nonanoate => Dethiobiotin. 8-Amino-7-(carboxyamino)nonanoate + ATP <=> Dethiobiotin + ADP + Orthophosphate (R12934, EC 6.3.3.3). Catalysed by dethiobiotin synthetase: bioD.
Biotin => Biotinyl-5'-AMP. ATP + Biotin <=> Diphosphate + Biotinyl-5'-AMP (R01074, EC 6.3.4.15). Catalysed by BirA family transcriptional regulator, biotin operon repressor / biotin---[acetyl-CoA-carboxylase] ligase: birA (RSAU_001328).
Biotinyl-5'-AMP => Holo-[carboxylase]. Biotinyl-5'-AMP + Apo-[carboxylase] <=> AMP + Holo-[carboxylase] (R05145, EC 6.3.4.15). Catalysed by BirA family transcriptional regulator, biotin operon repressor / biotin---[acetyl-CoA-carboxylase] ligase: birA.

Modules complete in this genome
Biotin biosynthesis, pimeloyl-ACP/CoA => biotin (M00123)
Biotin biosynthesis, BioW pathway, pimelate => pimeloyl-CoA => biotin (M00577)
